One subsystem of Nostoc-punctiforme (paromita98/RECONSTRUCTION-OF-GENOME-SCALE-METABOLIC-MODEL), a genome-scale metabolic model of Nostoc punctiforme: 7 reactions and 4 genes.

reaction | equation | compartment | EC | gene rule | PMID
ATP:L-aspartate 4-phosphotransferase | ATP + L-Aspartate <=> ADP + 4-Phospho-L-aspartate | cytosol | 2.7.2.4 | NC_010628_1_5716472_5715216 | -
L-Aspartate-4-semialdehyde:NADP+ oxidoreductase (phosphorylating) | Phosphate + NADP + L-Aspartate4-semialdehyde <=> H+ + NADPH + 4-Phospho-L-aspartate | cytosol | 1.2.1.11 | NC_010628_1_992020_991031 | -
L-Homoserine:NAD+ oxidoreductase | H+ + NADH + L-Aspartate4-semialdehyde => NAD + L-Homoserine | cytosol | 1.1.1.3 | - | -
ATP:L-homoserine O-phosphotransferase | ATP + L-Homoserine => H+ + ADP + O-Phospho-L-homoserine | cytosol | 2.7.1.39 | NC_010628_1_2838440_2837541 | -
O-phospho-L-homoserine phosphate-lyase (adding water;L-threonine-forming) | H2O + O-Phospho-L-homoserine <=> Phosphate + L-Threonine | cytosol | 4.2.3.1 | NC_010628_1_876593_877600 | -
L-Homoserine:NADP+ oxidoreductase | H+ + NADPH + L-Aspartate4-semialdehyde => NADP + L-Homoserine | cytosol | 1.1.1.3 | - | -
O-Phospho-4-hydroxy-L-threonine phospho-lyase (adding water) | H2O + 4-(Phosphonooxy)-threonine <=> Phosphate + 4-Hydroxy-L-threonine | cytosol | 4.2.3.1 | NC_010628_1_876593_877600 | -

Subsystem: THRBIOSYN-GS